L-arginine degradation X (arginine monooxygenase pathway) in an organism or community that the file does not name
Subsystem of azospira_genomic (mishakula-group/community_sampling), a genome-scale metabolic model of an organism or community that the file does not name. It holds 6 reactions and 1 gene.
The model file names no subsystems; reactions are grouped by the subsystem or pathway that their identifiers have in BiGG, VMH, KEGG or MetaCyc, so a group may be only a fragment of its pathway.

reaction | equation | compartment | EC | gene rule | PMID
Acetamide amidohydrolase | H2O0 [oryzae_c] + Acetamide0 [oryzae_c] + 0.01 oryzae_AMID4_oryzae_c upper bound [fraction_reaction] → NH30 [oryzae_c] + Acetate0 [oryzae_c] | several | 3.5.1.4 | oryzae_NC_016616_1_901104_899641 | -
2-phenylacetamide amidohydrolase | H2O0 [oryzae_c] + H+0 [oryzae_c] + 2-Phenylacetamide0 [oryzae_c] + 0.01 oryzae_AMID2_oryzae_c upper bound [fraction_reaction] → NH30 [oryzae_c] + PACT0 [oryzae_c] | several | 3.5.1.4 | oryzae_NC_016616_1_901104_899641 | -
Indole-3-acetamide amidohydrolase | H2O0 [oryzae_c] + Indole-3-acetamide0 [oryzae_c] + 0.01 oryzae_AMID3_oryzae_c upper bound [fraction_reaction] → NH30 [oryzae_c] + Indoleacetate0 [oryzae_c] | several | 3.5.1.4 | oryzae_NC_016616_1_901104_899641 | -
4-Guanidinobutanamide amidohydrolase | H2O0 [oryzae_c] + 4-Guanidinobutanamide0 [oryzae_c] + 0.01 oryzae_AMID_oryzae_c upper bound [fraction_reaction] → NH30 [oryzae_c] + 4-Guanidinobutanoate0 [oryzae_c] | several | 3.5.1.4 | oryzae_NC_016616_1_901104_899641 | -
Acylamide aminohydrolase | H2O0 [oryzae_c] + Benzamide0 [oryzae_c] + 0.01 oryzae_rxn03869_oryzae_c0_oryzae_c upper bound [fraction_reaction] → NH30 [oryzae_c] + Benzoate0 [oryzae_c] | several | 3.5.1.4 | oryzae_NC_016616_1_901104_899641 | -
Nicotinamidase | H2O0 [oryzae_c] + Nicotinamide0 [oryzae_c] + 0.01 oryzae_rxn38279_oryzae_c0_oryzae_c upper bound [fraction_reaction] → NH30 [oryzae_c] + Niacin0 [oryzae_c] | several | 3.5.1.4 | oryzae_NC_016616_1_901104_899641 | -